A KEGG organism pathway
Organism: Streptomyces sp. Go40/10 (Prokaryotes > Bacteria > Actinomycetota > Streptomyces)
Genes are placed on KEGG's reference pathway by orthology. The organism may not use every step.
Only part of this genome's gene assignments is listed here.

Reaction sequence 1 (genes listed for only part of it):
Step 1: Pimeloyl-[acyl-carrier protein] => 8-Amino-7-oxononanoate. Pimeloyl-[acyl-carrier protein] + L-Alanine <=> 8-Amino-7-oxononanoate + Acyl-carrier protein + CO2 (R10124, EC 2.3.1.47). Catalysed by 8-amino-7-oxononanoate synthase: KBP30_34200.
Step 2: New starting compound: Pimeloyl-CoA => 8-Amino-7-oxononanoate. Pimeloyl-CoA + L-Alanine <=> 8-Amino-7-oxononanoate + CoA + CO2 (R03210, EC 2.3.1.47). Catalysed by 8-amino-7-oxononanoate synthase: KBP30_34200.
Step 3: 8-Amino-7-oxononanoate => 7,8-Diaminononanoate. Reaction R03231.
Step 4: 7,8-Diaminononanoate => Dethiobiotin. ATP + 7,8-Diaminononanoate + CO2 <=> ADP + Orthophosphate + Dethiobiotin (R03182, EC 6.3.3.3). Catalysed by dethiobiotin synthetase: bioD (KBP30_34185).
Step 5: Dethiobiotin => Biotin. Dethiobiotin + Sulfur donor + 2 S-Adenosyl-L-methionine + 2 e- + 2 H+ <=> Biotin + 2 L-Methionine + 2 5'-Deoxyadenosine (R01078, EC 2.8.1.6). Catalysed by biotin synthase: bioB (KBP30_34195).

Further reactions:
- Malonyl-[acp] methyl ester => 3-Ketoglutaryl-[acp] methyl ester. Malonyl-[acp] methyl ester + Malonyl-[acyl-carrier protein] <=> 3-Ketoglutaryl-[acp] methyl ester + CO2 + Acyl-carrier protein (R10115, EC 2.3.1.179). Catalysed by 3-oxoacyl-[acyl-carrier-protein] synthase II: KBP30_21280.
- 3-Ketoglutaryl-[acp] methyl ester => 3-Hydroxyglutaryl-[acp] methyl ester. 3-Ketoglutaryl-[acp] methyl ester + NADPH + H+ <=> 3-Hydroxyglutaryl-[acp] methyl ester + NADP+ (R10116, EC 1.1.1.100). Catalysed by 3-oxoacyl-[acyl-carrier protein] reductase: fabG (KBP30_31020), fabG (KBP30_33685).
- Glutaryl-[acp] methyl ester => 3-Ketopimeloyl-[acp] methyl ester. Glutaryl-[acp] methyl ester + Malonyl-[acyl-carrier protein] <=> 3-Ketopimeloyl-[acp] methyl ester + CO2 + Acyl-carrier protein (R10119, EC 2.3.1.179). Catalysed by 3-oxoacyl-[acyl-carrier-protein] synthase II: KBP30_21280.
- 3-Ketopimeloyl-[acp] methyl ester => 3-Hydroxypimeloyl-[acp] methyl ester. 3-Ketopimeloyl-[acp] methyl ester + NADPH + H+ <=> 3-Hydroxypimeloyl-[acp] methyl ester + NADP+ (R10120, EC 1.1.1.100). Catalysed by 3-oxoacyl-[acyl-carrier protein] reductase: fabG.
- 8-Amino-7-(carboxyamino)nonanoate => Dethiobiotin. 8-Amino-7-(carboxyamino)nonanoate + ATP <=> Dethiobiotin + ADP + Orthophosphate (R12934, EC 6.3.3.3). Catalysed by dethiobiotin synthetase: bioD.

Name of this pathway: Biotin metabolism - Streptomyces sp. Go40/10
KEGG pathway stgo00780
Class: Metabolism > Metabolism of cofactors and vitamins

Biotin (vitamin H or vitamin B7) is the essential cofactor of biotin-dependent carboxylases, such as pyruvate carboxylase and acetyl-CoA carboxylase. Mammals cannot synthesize biotin, while in bacteria, fungi, and plants it is synthesized from pimelate thioester through different pathways. In E. coli and many organisms, pimelate thioester is derived from malonyl-ACP. The pathway starts with the methylation to malonyl-ACP methyl ester, followed by the fatty acid chain elongation cycle to form pimeloyl-ACP methyl ester, which is then demethylated to form pimeloyl-ACP. Pimeloyl-ACP is converted to biotin through the final four steps in the biotin bicyclic ring assembly, which are conserved among biotin-producing organisms. In B. subtilis, biotin is derived from pimeloyl-ACP formed by oxidative cleavage of long-chain acyl-ACPs. Some bacteria synthesize biotin from pimeloyl-CoA derived from pimelate. Biotin is covalently attached to biotin-dependent carboxylase by biotin protein ligase, also known as holocarboxylase synthase in mammals, to form an active holocarboxylase. After degradation of the biotinylated carboxylase into biocytin, it is further degraded by biotinidase to release free biotin, which is recycled in holocarboxylase synthesis. Biotin is catabolized by beta-oxidation of the valeric acid side chain or oxidation of sulfur in the heterocyclic ring.

Modules complete in this genome:
- Biotin biosynthesis, pimeloyl-ACP/CoA => biotin (M00123)
